AGORA 1.03 Bifidobacterium breve HPH0326: Folate metabolism
Organism: Bifidobacterium breve HPH0326
26 reactions and 13 genes.

1. 4-amino-4-deoxychorismate synthase, EC 2.6.1.85
   chorismate + L-glutamine => 4-amino-4-deoxychorismate + L-glutamate(1-)  (cytosol)
   Genes: 6666666.58908.peg.149

2. 4-aminobenzoate synthase, EC 4.1.3.38
   4-amino-4-deoxychorismate => 4-Aminobenzoate + H+ + pyruvate  (cytosol)
   Genes: 6666666.58908.peg.330

3. dihydropteroate synthase
   2-Amino-4-hydroxy-6-hydroxymethyl-7,8-dihydropteridine + 4-Aminobenzoate => Dihydropteroate + H2O  (cytosol)
   Genes: 6666666.58908.peg.988

4. dihydrofolate synthase, EC 6.3.2.12, 6.3.2.17
   ATP + Dihydropteroate + L-glutamate(1-) => ADP + 7,8-Dihydrofolate + H+ + phosphate  (cytosol)
   Genes: 6666666.58908.peg.1415 and 6666666.58908.peg.1415

5. dihydrofolate reductase
   7,8-Dihydrofolate + NADP+ <=> Folate + NADPH  (cytosol)
   Genes: 6666666.58908.peg.1049

6. Dihydrofolate Reductase, EC 1.5.1.3
   7,8-Dihydrofolate + H+ + NADPH <=> NADP+ + 5,6,7,8-Tetrahydrofolate  (cytosol)
   Genes: 6666666.58908.peg.1049

7. Folylpolyglutamate Synthetase
   ATP + 4 L-glutamate(1-) + 5,6,7,8-Tetrahydrofolate => pentaglutamyl folate (THF) + ADP + 3 H2O + H+ + phosphate  (cytosol)
   Genes: 6666666.58908.peg.1418

8. TetrahydrofolateL-glutamate gamma-ligase (ADP-forming), EC 6.3.2.17
   ATP + L-glutamate(1-) + 5,6,7,8-Tetrahydrofolate => ADP + H+ + phosphate + Tetrahydrofolyl-[Glu](2)  (cytosol)
   Genes: 6666666.58908.peg.1415 and 6666666.58908.peg.1415

9. Formate-Tetrahydrofolate Ligase
   ATP + Formate + 5,6,7,8-Tetrahydrofolate => 10-Formyltetrahydrofolate + ADP + phosphate  (cytosol)
   Genes: 6666666.58908.peg.264

10. Folylpolyglutamate Synthetase (10Fthf)
   10-Formyltetrahydrofolate + ATP + 4 L-glutamate(1-) => 10-formyltetrahydrofolate-[Glu](5) + ADP + 3 H2O + H+ + phosphate  (cytosol)
   Genes: 6666666.58908.peg.1415 and 6666666.58908.peg.1415

11. Methenyltetrahydrofolate Cyclohydrolase, EC 1.5.1.15, 3.5.4.9
   H2O + 5,10-Methenyltetrahydrofolate <=> 10-Formyltetrahydrofolate + H+  (cytosol)
   Genes: (6666666.58908.peg.2019 and 6666666.58908.peg.2019) or 6666666.58908.peg.264

12. dihydropteroate synthase, EC 2.5.1.15
   4-Aminobenzoate + 6-hydroxymethyl-dihydropterin pyrophosphate => Dihydropteroate + Diphosphate  (cytosol)
   Genes: 6666666.58908.peg.990

13. dihydropteroate synthase, EC 2.5.1.15
   2-Amino-4-hydroxy-6-hydroxymethyl-7,8-dihydropteridine diphosphate + 4-Aminobenzoate => Dihydropteroate + Diphosphate  (cytosol)
   Genes: 6666666.58908.peg.988

14. alkaline phosphatase (Dihydroneopterin), EC 3.1.3.1
   7,8-dihydroneopterin 3-triphosphate(4-) + 3 H2O => Dihydroneopterin + 2 H+ + 3 phosphate  (cytosol)

15. dihydroneopterin aldolase
   Dihydroneopterin => 2-Amino-4-hydroxy-6-hydroxymethyl-7,8-dihydropteridine + glycolaldehyde  (cytosol)
   Genes: 6666666.58908.peg.987

16. 2-amino-4-hydroxy-6-hydroxymethyldihydropteridine diphosphokinase
   2-Amino-4-hydroxy-6-hydroxymethyl-7,8-dihydropteridine + ATP => 2-Amino-4-hydroxy-6-hydroxymethyl-7,8-dihydropteridine diphosphate + AMP + H+  (cytosol)
   Genes: 6666666.58908.peg.987

17. dihydroneopterin aldolase
   Dihydroneopterin => 6-hydroxymethyl dihydropterin + glycolaldehyde  (cytosol)
   Genes: 6666666.58908.peg.989

18. 6-hydroxymethyl-dihydropterin pyrophosphokinase, EC 2.7.6.3
   6-hydroxymethyl dihydropterin + ATP => 6-hydroxymethyl-dihydropterin pyrophosphate + AMP + H+  (cytosol)
   Genes: 6666666.58908.peg.989

19. 5-Formethyltetrahydrofolate Cyclo-Ligase, EC 6.3.3.2
   5-formyltetrahydrofolate(2-) + ATP => ADP + 5,10-Methenyltetrahydrofolate + phosphate  (cytosol)
   Genes: 6666666.58908.peg.1171

20. Methylenetetrahydrofolate Dehydrogenase (NADP), EC 1.5.1.5
   5,10-Methylenetetrahydrofolate + NADP+ <=> 5,10-Methenyltetrahydrofolate + NADPH  (cytosol)
   Genes: 6666666.58908.peg.2019 and 6666666.58908.peg.2019

21. methylenetetrahydrofolate reductase NADPH2
   5-Methyltetrahydrofolate + NADP+ <=> 2 H+ + 5,10-Methylenetetrahydrofolate + NADPH  (cytosol)
   Genes: 6666666.58908.peg.1846

22. 5-Methyltetrahydrofolate:NAD+ Oxidoreductase / Ec:1.5.1.20
   5-Methyltetrahydrofolate + NAD+ <=> 2 H+ + 5,10-Methylenetetrahydrofolate + NADH  (cytosol)
   Genes: 6666666.58908.peg.1846

23. GTP 7, 8-8, 9-Dihydrolase, EC 3.5.4.16
   GTP + H2O => Formamidopyrimidine nucleoside triphosphate  (cytosol)
   Genes: 6666666.58908.peg.989

24. Formamidopyrimidine Nucleoside Triphosphate 7, 8-8, 9-Dihydrolase, EC 3.5.4.16
   Formamidopyrimidine nucleoside triphosphate + H2O => 2,5-Diaminopyrimidine nucleoside triphosphate + Formate + H+  (cytosol)
   Genes: 6666666.58908.peg.989

25. GTP 7, 8-8, 9-Dihydrolase, EC 3.5.4.16
   2,5-Diaminopyrimidine nucleoside triphosphate => 2,5-Diamino-6-(5-triphosphoryl-3,4-trihydroxy-2-oxopentyl)- amino-4-oxopyrimidine  (cytosol)
   Genes: 6666666.58908.peg.989

26. 2-Amino-4-Hydroxy-6- (Erythro-1, 2, 3-Trihydroxypropyl) Dihydropteridine Triphosphate 7, 8-8, 9-Dihydrolase, EC 3.5.4.16
   7,8-dihydroneopterin 3-triphosphate(4-) + H2O => 2,5-Diamino-6-(5-triphosphoryl-3,4-trihydroxy-2-oxopentyl)- amino-4-oxopyrimidine  (cytosol)
   Genes: 6666666.58908.peg.989

Genes: 6666666.58908.peg.330, 6666666.58908.peg.149, 6666666.58908.peg.1049, 6666666.58908.peg.1415, 6666666.58908.peg.987, 6666666.58908.peg.989, 6666666.58908.peg.988, 6666666.58908.peg.990, 6666666.58908.peg.1418, 6666666.58908.peg.1171, 6666666.58908.peg.264, 6666666.58908.peg.1846, 6666666.58908.peg.2019